One subsystem of Path2Models BMID000000140788, a genome-scale metabolic model of Kytococcus sedentarius (strain ATCC 14392 / DSM 20547 / CCM 314 / 541): 2 reactions and 7 genes.
The model assigns no subsystems; reactions are grouped by the KEGG pathway of their KEGG reaction, so a group may be only a fragment of its pathway. Arrows are two-way because the pipeline did not curate directions.

reaction | equation | compartment | EC | gene rule | PMID
(3S)-3-hydroxyacyl-CoA hydro-lyase | H2O + 2,3-didehydroadipoyl-CoA <-> 3-hydroxyadipyl-CoA | intracellular | 4.2.1.17 | Ksed_01520 | -
(S)-3-hydroxyacyl-CoA:NAD+ oxidoreductase | H(+) + NADH(2-) + 3-oxoadipyl-CoA(5-) <-> 3-hydroxyadipyl-CoA + NAD(+) | intracellular | 1.1.1.157, 1.1.1.35 | Ksed_01910 or Ksed_18130 or Ksed_26220 or MetaCyc_GI4L_190_MONOMER or MetaCyc_GI4L_1805_MONOMER or MetaCyc_GI4L_2610_MONOMER | -

Subsystem: Caprolactam degradation